Path2Models BMID000000142273: Porphyrin and chlorophyll metabolism
Organism: Escherichia coli (strain ATCC 9637 / CCM 2024 / DSM 1116 / NCIMB 8666 / NRRL B-766 / W)
36 reactions and 39 genes.
The model assigns no subsystems; reactions are grouped by the KEGG pathway of their KEGG reaction, so a group may be only a fragment of its pathway. Arrows are two-way because the pipeline did not curate directions.

1. Bilirubin beta-diglucuronide glucuronosohydrolase (MNXR59751_i), EC 1.-.-.-, 3.2.1.31
   bis(beta-glucosyluronate)bilirubin + 2 H2O + 3 AH2 <-> 2 D-glucopyranuronate + 3 an oxidized electron acceptor + D-Urobilinogen  (intracellular)
   Genes: ECW_m1783

2. protoheme IX farnesyltransferase (MNXR55622_i), EC 2.5.1.-
   H2O + heme b + Farnesyl diphosphate <-> diphosphate(3-) + ferroheme o  (intracellular)
   Genes: ECW_m0500 or MetaCyc_GJE5_499_MONOMER

3. L-glutamate:tRNA(Glu) ligase (AMP-forming) (MNXR48752_i), EC 6.1.1.17, 6.1.1.24
   ATP + L-glutamate + tRNA(Glu) <-> diphosphate(3-) + AMP + L-glutamyl-tRNA(Glu)  (intracellular)
   Genes: ECW_m2631 or MetaCyc_GJE5_731_MONOMER or MetaCyc_GJE5_2627_MONOMER

4. L-glutamate-semialdehyde: NADP+ oxidoreductase(L-glutamyl-tRNA(Glu)-forming) (MNXR48203_i), EC 1.2.1.70
   H(+) + NADPH + L-glutamyl-tRNA(Glu) <-> (S)-4-amino-5-oxopentanoic acid zwitterion + NADP(+) + tRNA(Glu)  (intracellular)
   Genes: ECW_m1296 or MetaCyc_GJE5_1293_MONOMER

5. (S)-4-Amino-5-oxopentanoate 4,5-aminomutase (MNXR2422_i), EC 5.4.3.8
   5-aminolevulinate <-> (S)-4-amino-5-oxopentanoic acid zwitterion  (intracellular)
   Genes: ECW_m0151 or MetaCyc_GJE5_151_MONOMER

6. R05222 (MNXR356_i), EC 2.7.7.62
   H(+) + GTP + adenosylcobinamide phosphate(1-) <-> diphosphate(3-) + adenosylcobinamide-GDP  (intracellular)
   Genes: ECW_m2165 or MetaCyc_GJE5_2162_MONOMER

7. R05223 (MNXR496_i), EC 2.7.8.26
   H(+) + GMP(3-) + adenosylcobalamin <-> adenosylcobinamide-GDP + alpha-ribazole  (intracellular)
   Genes: ECW_m2164 or MetaCyc_GJE5_2161_MONOMER

8. R04594 (MNXR4671_i), EC 3.1.3.73
   alpha-ribazole + phosphate <-> alpha-ribazole 5'-phosphate(2-) + H2O  (intracellular)
   Genes: ECW_m0692 or MetaCyc_GJE5_691_MONOMER

9. Nicotinate-nucleotide:dimethylbenzimidazole phospho-D-ribosyltransferase (MNXR3837_i), EC 2.4.2.21
   H(+) + alpha-ribazole 5'-phosphate(2-) + nicotinate <-> 5,6-dimethylbenzimidazole + nicotinate beta-D-ribonucleotide  (intracellular)
   Genes: ECW_m2163 or MetaCyc_GJE5_2160_MONOMER

10. protoheme ferro-lyase (protoporphyrin-forming) (MNXR55401_i), EC 4.99.1.1
   2 H(+) + heme b <-> Fe(2+) + Protoporphyrin  (intracellular)
   Genes: ECW_m0547 or MetaCyc_GJE5_546_MONOMER

11. Fe(II):oxygen oxidoreductase (MNXR2250_i), EC 1.16.3.1
   4 H(+) + 4 Fe(2+) + dioxygen <-> 4 Fe(3+) + 2 H2O  (intracellular)
   Genes: ECW_m2079

12. S-Adenosyl-L-methionine:uroporphyrin-III C-methyltransferase (MNXR55914_i), EC 4.99.1.4
   H(+) + 2 H(+) + siroheme <-> Fe(2+) + sirohydrochlorin  (intracellular)
   Genes: ECW_m3624 or MetaCyc_GJE5_3614_MONOMER

13. S-Adenosyl-L-methionine:uroporphyrin-III C-methyltransferase (MNXR32398_i), EC 1.3.1.76, 2.1.1.107
   H(+) + NADH(2-) + sirohydrochlorin <-> NAD(+) + dihydrosirohydrochlorin  (intracellular)
   Genes: ECW_m3624

14. S-adenosyl-L-methionine:uroporphyrin-III C-methyltransferase (MNXR32574_i), EC 2.1.1.107
   H(+) + 2 S-adenosyl-L-homocysteine + dihydrosirohydrochlorin <-> 2 S-adenosyl-L-methionine + uroporphyrinogen III(8-)  (intracellular)
   Genes: ECW_m3624 or ECW_m4104

15. coproporphyrinogen-III:S-adenosyl-L-methionine oxidoreductase(decarboxylating) (MNXR1273_i), EC 1.3.99.22
   2 CO(2) + 2 5'-deoxyadenosine + protoporphyrinogen(2-) + 2 L-methionine zwitterion <-> 2 S-adenosyl-L-methionine + coproporphyrinogen III(4-)  (intracellular)
   Genes: ECW_m3213 or ECW_m4169 or ECW_m2664 or MetaCyc_GJE5_2660_MONOMER

16. S-Adenosyl-L-methionine:1-precorrin-6Y C5,15-methyltransferase (C-12-decarboxylating) (MNXR32100_i), EC 2.1.1.132
   2 H(+) + CO(2) + precorrin-8X(7-) + 2 S-adenosyl-L-homocysteine <-> 2 S-adenosyl-L-methionine + precorrin-6B  (intracellular)

17. S-adenosyl-L-methionine:precorrin-4 C11 methyltransferase (MNXR4113_i), EC 2.1.1.133
   H(+) + precorrin-5(8-) + S-adenosyl-L-homocysteine <-> precorrin-4(8-) + S-adenosyl-L-methionine  (intracellular)

18. Coproporphyrinogen:oxygen oxidoreductase(decarboxylating) (MNXR1272_i), EC 1.3.3.3
   2 H(+) + dioxygen + coproporphyrinogen III(4-) <-> 2 CO(2) + 2 H2O + protoporphyrinogen(2-)  (intracellular)
   Genes: ECW_m2664 or ECW_m3213 or ECW_m4169 or MetaCyc_GJE5_2660_MONOMER

19. Uroporphyrinogen-III carboxy-lyase (MNXR5288_i), EC 4.1.1.37
   4 H(+) + uroporphyrinogen III(8-) <-> 4 CO(2) + coproporphyrinogen III(4-)  (intracellular)
   Genes: ECW_m4356 or MetaCyc_GJE5_4344_MONOMER

20. Uroporphyrinogen I carboxy-lyase (MNXR5289_i), EC 4.1.1.37
   4 H(+) + uroporphyrinogen I <-> 4 CO(2) + coproporphyrinogen I  (intracellular)
   Genes: ECW_m4356

21. protoporphyrinogen IX:menaquinone oxidoreductase (MNXR61165_i), EC 1.3.5.3
   Protoporphyrin + 3 Menaquinol <-> protoporphyrinogen(2-) + 3 Menaquinone  (intracellular)
   Genes: ECW_m4150

22. protoporphyrinogen-IX:oxygen oxidoreductase (MNXR56673_i), EC 1.3.3.4
   3 hydrogen peroxide + Protoporphyrin <-> protoporphyrinogen(2-) + 3 dioxygen  (intracellular)
   Genes: ECW_m4150 or MetaCyc_GJE5_4140_MONOMER

23. Hydroxymethylbilane hydro-lyase(cyclizing) (MNXR5287_i), EC 4.2.1.75
   H2O + uroporphyrinogen III(8-) <-> preuroporphyrinogen(8-)  (intracellular)
   Genes: ECW_m4105

24. porphobilinogen:(4-[2-carboxyethyl]-3-[carboxymethyl]pyrrol-2-yl)methyltransferase (hydrolysing) (MNXR2980_i), EC 2.5.1.61, 4.2.1.24, 4.3.1.8
   H2O + 4 porphobilinogen(1-) <-> 4 NH4(+) + preuroporphyrinogen(8-)  (intracellular)
   Genes: ECW_m4106

25. NADH:cob(III)alamine oxidoreductase (MNXR59111_i), EC 1.16.1.3
   H(+) + 2 H2O + NAD(+) + 2 cob(II)alamin <-> 2 H(+) + NADH(2-) + 2 hydroxocobalamin  (intracellular)
   Genes: ECW_m4144

26. 5-aminolevulinate hydro-lyase (adding 5-aminolevulinate and cyclizing; porphobilinogen-forming) (MNXR4380_i), EC 4.2.1.24
   H(+) + 2 H2O + porphobilinogen(1-) <-> 2 5-aminolevulinate  (intracellular)
   Genes: ECW_m0443 or MetaCyc_GJE5_442_MONOMER

27. ATP:cob(I)yrinic acid-a,c-diamide Cobeta-adenosyltransferase (MNXR55175_i), EC 2.5.1.17
   H(+) + ATP + Cob(I)yrinate a,c diamide <-> adenosylcob(III)yrinate a,c-diamide + triphosphate(4-)  (intracellular)
   Genes: ECW_m1361

28. R05225 (MNXR36170_i), EC 6.3.5.10
   4 H(+) + 4 ADP + adenosylcobyrate + 4 L-glutamate + 4 phosphate <-> adenosylcob(III)yrinate a,c-diamide + 4 H2O + 4 ATP + 4 L-glutamine zwitterion  (intracellular)

29. R05224 (MNXR36169_i), EC 6.3.5.9
   2 H2O + 2 ATP + 2 L-glutamine zwitterion + hydrogenobyrinate <-> 2 H(+) + 2 ADP + 2 L-glutamate + 2 phosphate + hydrogenobyrinate a,c-diamide  (intracellular)

30. hydrogenobyrinic-acid-a,c-diamide:cobalt cobalt-ligase (ADP-forming) (MNXR55153_i), EC 6.6.1.2
   H2O + ATP + Co(2+) + hydrogenobyrinate a,c-diamide <-> 3 H(+) + ADP + phosphate + cob(II)yrinic acid a,c diamide(4-)  (intracellular)

31. ATP:cobinamide Cobeta-adenosyltransferase (MNXR1053_i), EC 2.5.1.17
   H(+) + cob(I)inamide + ATP <-> triphosphate(4-) + adenosylcobinamide  (intracellular)
   Genes: ECW_m1361

32. R05221 (MNXR495_i), EC 2.7.1.156
   H(+) + ADP + adenosylcobinamide phosphate(1-) <-> ATP + adenosylcobinamide  (intracellular)
   Genes: ECW_m2165

33. R06558 (MNXR60183_i), EC 2.7.1.156
   H(+) + GTP + adenosylcobinamide <-> H(+) + GDP(2-) + adenosylcobinamide phosphate(1-)  (intracellular)
   Genes: ECW_m2165

34. adenosylcobyric acid:(R)-1-aminopropan-2-yl phosphate ligase (MNXR469_i), EC 6.3.1.10
   H(+) + ADP + adenosylcobinamide phosphate(1-) + phosphate <-> (R)-1-ammoniopropan-2-yl phosphate(1-) + ATP + adenosylcobyrate  (intracellular)

35. ATP:cob(I)alamin Co-beta-adenosyltransferase (MNXR39725_i), EC 2.5.1.17
   H(+) + ATP + cob(I)alamin <-> triphosphate(4-) + adenosylcobalamin  (intracellular)
   Genes: ECW_m2678

36. Precorrin 8X 11,12-methylmutase (MNXR32101_i), EC 5.4.1.2
   H(+) + precorrin-8X(7-) <-> hydrogenobyrinate  (intracellular)